AGORA2 Parabacteroides johnsonii DSM 18315, a genome-scale metabolic model of Parabacteroides johnsonii DSM 18315: subsystems with one or two reactions
Reactions are grouped by the subsystem they have in other AGORA2 strains.

- 4-nitrophenyl phosphate(2-) + Water → proton + hydrogenphosphate + 4-Hydroxynitrobenzene, p-Nitrophenol in the cytoplasm. 4-Nitrophenyl phosphate phosphohydrolase (EC 3.1.3.1, 3.1.3.2, 3.1.3.41), encoded by 537006.5.peg.1475 or 537006.5.peg.1559 or 537006.5.peg.344.
Subsystem: Aminobenzoate degradation

- (R)-Acetoin + Coenzyme A + Nicotinamide adenine dinucleotide ⇌ Acetaldehyde + Acetyl-CoA + proton + Nicotinamide adenine dinucleotide - reduced in the cytoplasm. acetoin dehydrogenase complex (EC 2.3.1.190), encoded by 537006.5.peg.1820 and 537006.5.peg.1821 and 537006.5.peg.1823.
Subsystem: Butanoate metabolism

- (2-Aminoethyl)phosphonate + Pyruvate → L-alanine + Phosphonoacetaldehyde in the cytoplasm. 2 aminoethylphosphonate pyruvate transaminase (EC 2.6.1.37), encoded by 537006.5.peg.618.
Subsystem: Phosphonate and phosphinate metabolism

- L-aspartate + proton → beta-alanine + Carbon dioxide in the cytoplasm. Aspartate 1-Decarboxylase (EC 4.1.1.11, 4.1.1.15), encoded by 537006.5.3837.peg.
Subsystem: Beta-alanine metabolism

- 2-Carboxy-2,5-dihydro-5-oxofuran-2-acetate + proton → 5-Oxo-4,5-dihydrofuran-2-acetate + Carbon dioxide in the cytoplasm. 4-carboxymuconolactone decarboxylase (EC 4.1.1.44), encoded by 537006.5.peg.1222 or 537006.5.peg.1229 or 537006.5.peg.3094.
Subsystem: Benzoate degradation

- Dimethylallyl diphosphate + Isopentenyl diphosphate → Geranyl diphosphate + Diphosphate in the cytoplasm. Dimethylallyltranstransferase (EC 2.5.1.1), encoded by 537006.5.peg.3351 or 537006.5.peg.450.
- Geranyl diphosphate + Isopentenyl diphosphate → Farnesyl diphosphate + Diphosphate in the cytoplasm. Geranyltranstransferase (EC 2.5.1.10), encoded by 537006.5.peg.3351 or 537006.5.peg.450.
Subsystem: Cholesterol metabolism

- dTTP + D-Glucose 1-phosphate + proton → dTDP-glucose(2-) + Diphosphate in the cytoplasm. Glucose-1-Phosphate Thymidylyltransferase (EC 2.7.7.24), encoded by 537006.5.peg.1100.
- dTDP-glucose(2-) → dTDP-4-dehydro-6-deoxy-alpha-D-glucose(2-) + Water in the cytoplasm. DTDPglucose 4, 6-Dehydratase (EC 4.2.1.46), encoded by 537006.5.peg.1882 or 537006.5.peg.920.
Subsystem: Nucleotide sugar metabolism

- Water + Lactulose → D-Fructose + D-Galactose in the cytoplasm. B-galactosidase (Lactulose), encoded by 537006.5.1576_12.peg or 537006.5.2526_12.peg or 537006.5.2527_12.peg or 537006.5.3534_12.peg.
Subsystem: Heparan sulfate degradation

- ATP + L-glutamate + tRNA (Glu) → AMP + L-Glutamyl-tRNA(Glu) + Diphosphate in the cytoplasm. Glutamyl-tRNA synthetase (EC 6.1.1.17), encoded by 537006.5.peg.2825.
Subsystem: tRNA Charging

- Carbon dioxide + Water ⇌ proton + Bicarbonate in the cytoplasm. Carboxylic Acid Dissociation (EC 4.2.1.1), encoded by 537006.5.peg.1716.
Subsystem: Miscellaneous

- Isopentenyl diphosphate ⇌ Dimethylallyl diphosphate in the cytoplasm. Isopentenyl-Diphosphate D-Isomerase (EC 5.3.3.2), encoded by 537006.5.peg.2195.
Subsystem: Squalene and cholesterol synthesis

- Water + Phosphonoacetaldehyde → Acetaldehyde + hydrogenphosphate in the cytoplasm. phosphonoacetaldehyde hydrolase (EC 3.11.1.1), encoded by 537006.5.peg.617.
Subsystem: Aminophosphonate metabolism

- 3 O2 + 2 Protoporphyrinogen IX → 6 Water + 2 Protoporphyrin in the cytoplasm. protoporphyrin hydrolase (EC 1.3.3.4), encoded by 537006.5.peg.2673.
Subsystem: Heme synthesis

- Nicotinamide adenine dinucleotide phosphate + Protein dithiol ⇌ proton + Nicotinamide adenine dinucleotide phosphate - reduced + Protein disulfide in the cytoplasm. NADPH protein-disulfide oxidoreductase, encoded by 537006.5.peg.2804.
- Water + Peptide-L-methionine + Oxidized thioredoxin ⇌ Peptide-L-methionine (R)-S-oxide + Reduced thioredoxin in the cytoplasm. Peptide-methionine thioredoxin-disulfide S-oxidoreductase, encoded by 537006.5.peg.23.
Subsystem: Others

- ATP + Lipoate ⇌ lipoyl-AMP(1-) + Diphosphate in the cytoplasm. RE1944 (EC 2.3.1.65), encoded by 537006.5.peg.1822.
Subsystem: Lipoate metabolism

- ATP + GTP + Water + sulfate → 5-adenylyl sulfate(2-) + GDP + hydrogenphosphate + Diphosphate in the cytoplasm. Sulfate adenyltransferase (EC 2.7.7.4), encoded by 537006.5.peg.1282 and 537006.5.peg.1283 and 537006.5.peg.1284.
- proton + Nicotinamide adenine dinucleotide phosphate - reduced + Oxidized thioredoxin ⇌ Nicotinamide adenine dinucleotide phosphate + Reduced thioredoxin in the cytoplasm. Thioredoxin reductase (EC 1.8.1.9), encoded by 537006.5.peg.2584.
Subsystem: Sulfur metabolism